AGORA2 Enterococcus faecium EnGen0318: CoA synthesis
Organism: Enterococcus faecium EnGen0318
12 reactions and 13 genes.

1. acyl-carrier protein synthase, EC 2.7.8.7
   apoprotein + CoA -> acyl carrier protein + H+ + adenosine 3,5-bismonophosphate(4-)  (cytosol)
   Genes: UKI_RS04915

2. ATP:Pantothenate 4-Phosphotransferase, EC 2.7.1.33
   ATP + pantetheine <-> ADP + H+ + Pantetheine 4-phosphate  (cytosol)
   Genes: 1158648.3.53_7.peg

3. Phosphopantetheine Adenylyltransferase (Ec 2.7.7.3)
   ATP + H+ + Pantetheine 4-phosphate -> Dephospho-CoA + Diphosphate  (cytosol)
   Genes: 1158648.3.2175_15.peg

4. Dephospho Coenzyme A Kinase, EC 2.7.1.24
   ATP + Dephospho-CoA -> ADP + CoA + H+  (cytosol)
   Genes: 1158648.3.1846_12.peg

5. 2 dehydropantoate formaldehyde lyase 3 methyl 2 oxobutanoate forming
   2-Dehydropantoate <-> 3-methyl-2-oxobutanoate + formaldehyde  (cytosol)
   Genes: UKI_RS17860

6. 3-methyl-2-oxobutanoate hydroxymethyltransferase, EC 2.1.2.11
   3-methyl-2-oxobutanoate + H2O + 5,10-Methylenetetrahydrofolate -> 2-Dehydropantoate + 5,6,7,8-Tetrahydrofolate  (cytosol)
   Genes: 1158648.3.2801.peg

7. 2-dehydropantoate 2-reductase, EC 1.1.1.169
   2-Dehydropantoate + H+ + NADPH -> NADP+ + (R)-Pantoate  (cytosol)
   Genes: 1158648.3.1359.peg or 1158648.3.673.peg

8. pantothenate synthase, EC 6.3.2.1
   beta-alanine + ATP + (R)-Pantoate -> AMP + H+ + (R)-Pantothenate + Diphosphate  (cytosol)
   Genes: 1158648.3.2800.peg

9. Pantothenate Kinase, EC 2.7.1.33
   ATP + (R)-Pantothenate -> D-4-Phosphopantothenate + ADP + H+  (cytosol)
   Genes: 1158648.3.53_7.peg

10. Phosphopantothenate-Cysteine Ligase, EC 6.3.2.-, 6.3.2.5
   D-4-Phosphopantothenate + ATP + L-cysteine -> N-((R)-4-Phosphopantothenoyl)-L-cysteine + AMP + H+ + Diphosphate  (cytosol)
   Genes: UKI_RS10675 or UKI_RS10680

11. Phosphopantothenoylcysteine Decarboxylase, EC 4.1.1.36
   N-((R)-4-Phosphopantothenoyl)-L-cysteine + H+ -> CO2 + Pantetheine 4-phosphate  (cytosol)
   Genes: 1158648.3.714.peg

12. (R)-4-Phosphopantothenate:L-Cysteine Ligase Ec:6.3.2.5
   D-4-Phosphopantothenate + CTP + L-cysteine -> N-((R)-4-Phosphopantothenoyl)-L-cysteine + CMP + H+ + Diphosphate  (cytosol)
   Genes: 1158648.3.715.peg